A KEGG organism pathway
Organism: Bacillus mobilis (Prokaryotes > Bacteria > Bacilli > Bacillus)
Genes are placed on KEGG's reference pathway by orthology. The organism may not use every step.

Reaction sequence 1
(1) Pyruvate => (S)-2-Acetolactate. (S)-2-Acetolactate + CO2 <=> 2 Pyruvate (R00226, EC 2.2.1.6). Catalysed by acetolactate synthase I/II/III large subunit: MLA2C4_04715, MLA2C4_07390, MLA2C4_09445; acetolactate synthase I/III small subunit: MLA2C4_07395, MLA2C4_09450.
(2) (S)-2-Acetolactate <=> 3-Hydroxy-3-methyl-2-oxobutanoic acid (R05071, EC 1.1.1.86). Catalysed by ketol-acid reductoisomerase: MLA2C4_07400, MLA2C4_09455.
(3) 3-Hydroxy-3-methyl-2-oxobutanoic acid => (R)-2,3-Dihydroxy-3-methylbutanoate. (R)-2,3-Dihydroxy-3-methylbutanoate + NADP+ <=> 3-Hydroxy-3-methyl-2-oxobutanoic acid + NADPH + H+ (R04440, EC 1.1.1.86). Catalysed by ketol-acid reductoisomerase: MLA2C4_07400, MLA2C4_09455.
  Alternative to steps 2-3: (S)-2-Acetolactate => (R)-2,3-Dihydroxy-3-methylbutanoate. (R)-2,3-Dihydroxy-3-methylbutanoate + NADP+ <=> (S)-2-Acetolactate + NADPH + H+ (R04439, EC 1.1.1.86). Catalysed by ketol-acid reductoisomerase: MLA2C4_07400, MLA2C4_09455.
(4) (R)-2,3-Dihydroxy-3-methylbutanoate => 3-Methyl-2-oxobutanoic acid. (R)-2,3-Dihydroxy-3-methylbutanoate <=> 3-Methyl-2-oxobutanoic acid + H2O (R04441, EC 4.2.1.9). Catalysed by dihydroxy-acid dehydratase: ilvD (MLA2C4_09460).
(5) 3-Methyl-2-oxobutanoic acid <=> L-Valine. L-Valine + 2-Oxoglutarate <=> 3-Methyl-2-oxobutanoic acid + L-Glutamate (R01214, EC 2.6.1.42). Catalysed by branched-chain amino acid aminotransferase: ilvE (MLA2C4_07385), MLA2C4_09440.
(6) New starting compound: 2-Oxobutanoate => (S)-2-Aceto-2-hydroxybutanoate. Pyruvate + 2-Oxobutanoate <=> (S)-2-Aceto-2-hydroxybutanoate + CO2 (R08648, EC 2.2.1.6). Catalysed by acetolactate synthase I/II/III large subunit: MLA2C4_04715, MLA2C4_07390, MLA2C4_09445; acetolactate synthase I/III small subunit: MLA2C4_07395, MLA2C4_09450.
(7) (S)-2-Aceto-2-hydroxybutanoate <=> (R)-3-Hydroxy-3-methyl-2-oxopentanoate (R05069, EC 1.1.1.86). Catalysed by ketol-acid reductoisomerase: MLA2C4_07400, MLA2C4_09455.
(8) (R)-3-Hydroxy-3-methyl-2-oxopentanoate => (R)-2,3-Dihydroxy-3-methylpentanoate. (R)-2,3-Dihydroxy-3-methylpentanoate + NADP+ <=> (R)-3-Hydroxy-3-methyl-2-oxopentanoate + NADPH + H+ (R05068, EC 1.1.1.86). Catalysed by ketol-acid reductoisomerase: MLA2C4_07400, MLA2C4_09455.
(9) (R)-2,3-Dihydroxy-3-methylpentanoate => (S)-3-Methyl-2-oxopentanoic acid. (R)-2,3-Dihydroxy-3-methylpentanoate <=> (S)-3-Methyl-2-oxopentanoic acid + H2O (R05070, EC 4.2.1.9). Catalysed by dihydroxy-acid dehydratase: ilvD.
(10) (S)-3-Methyl-2-oxopentanoic acid <=> L-Isoleucine. L-Isoleucine + 2-Oxoglutarate <=> (S)-3-Methyl-2-oxopentanoic acid + L-Glutamate (R02199, EC 2.6.1.42). Catalysed by branched-chain amino acid aminotransferase: ilvE, MLA2C4_09440.

Reaction sequence 2
(1) Oxaloacetate + Acetyl-CoA => Citrate. Citrate + CoA <=> Acetyl-CoA + H2O + Oxaloacetate (R00351, EC 2.3.3.1, 2.3.3.5). Catalysed by citrate synthase: MLA2C4_12110; 2-methylcitrate synthase: MLA2C4_23865.
(2) Citrate => Isocitrate. Citrate <=> cis-Aconitate + H2O (R01325, EC 4.2.1.3). Catalysed by aconitate hydratase A / 2-methylisocitrate dehydratase: acnA (MLA2C4_18805). Then: Isocitrate <=> cis-Aconitate + H2O (R01900, EC 4.2.1.3). Catalysed by aconitate hydratase A / 2-methylisocitrate dehydratase: acnA. Alternatively: Citrate <=> Isocitrate (R01324, EC 4.2.1.3). Catalysed by aconitate hydratase A / 2-methylisocitrate dehydratase: acnA.
(3) Isocitrate => 2-Oxoglutarate. Isocitrate + NADP+ <=> Oxalosuccinate + NADPH + H+ (R01899, EC 1.1.1.42). Catalysed by isocitrate dehydrogenase: MLA2C4_23860. Then: Oxalosuccinate <=> 2-Oxoglutarate + CO2 (R00268, EC 1.1.1.42). Catalysed by isocitrate dehydrogenase: MLA2C4_23860. Alternatively: Isocitrate + NADP+ <=> 2-Oxoglutarate + CO2 + NADPH + H+ (R00267, EC 1.1.1.42). Catalysed by isocitrate dehydrogenase: MLA2C4_23860.

Reaction sequence 3
(1) L-Glutamate => N-Acetyl-L-glutamate. Acetyl-CoA + L-Glutamate <=> CoA + N-Acetyl-L-glutamate (R00259, EC 2.3.1.1). Catalysed by amino-acid N-acetyltransferase: MLA2C4_04545; glutamate N-acetyltransferase / amino-acid N-acetyltransferase: MLA2C4_21615.
(2) N-Acetyl-L-glutamate => N-Acetyl-L-glutamate 5-phosphate. ATP + N-Acetyl-L-glutamate <=> ADP + N-Acetyl-L-glutamate 5-phosphate (R02649, EC 2.7.2.8). Catalysed by acetylglutamate kinase: argB (MLA2C4_21610).
(3) N-Acetyl-L-glutamate 5-phosphate => N-Acetyl-L-glutamate 5-semialdehyde. N-Acetyl-L-glutamate 5-semialdehyde + Orthophosphate + NADP+ <=> N-Acetyl-L-glutamate 5-phosphate + NADPH + H+ (R03443, EC 1.2.1.38). Catalysed by N-acetyl-gamma-glutamyl-phosphate reductase: MLA2C4_21620.
(4) N-Acetyl-L-glutamate 5-semialdehyde => N-Acetylornithine. N-Acetylornithine + 2-Oxoglutarate <=> N-Acetyl-L-glutamate 5-semialdehyde + L-Glutamate (R02283, EC 2.6.1.11). Catalysed by acetylornithine/N-succinyldiaminopimelate aminotransferase: MLA2C4_15885, MLA2C4_21605.
(5) N-Acetylornithine => L-Ornithine. N-Acetylornithine + H2O <=> Acetate + L-Ornithine (R00669, EC 3.5.1.16). Catalysed by acetylornithine deacetylase: MLA2C4_11480. Alternatively: N-Acetylornithine + L-Glutamate <=> L-Ornithine + N-Acetyl-L-glutamate (R02282, EC 2.3.1.35). Catalysed by glutamate N-acetyltransferase / amino-acid N-acetyltransferase: MLA2C4_21615.

Reaction sequence 4
(1) 3-Methyl-2-oxobutanoic acid + Acetyl-CoA => alpha-Isopropylmalate. alpha-Isopropylmalate + CoA <=> Acetyl-CoA + 3-Methyl-2-oxobutanoic acid + H2O (R01213, EC 2.3.3.13). Catalysed by 2-isopropylmalate synthase: MLA2C4_07405.
(2) alpha-Isopropylmalate => (2R,3S)-3-Isopropylmalate. alpha-Isopropylmalate <=> 2-Isopropylmaleate + H2O (R03968, EC 4.2.1.33). Catalysed by 3-isopropylmalate/(R)-2-methylmalate dehydratase large subunit: leuC (MLA2C4_07415); 3-isopropylmalate/(R)-2-methylmalate dehydratase small subunit: leuD (MLA2C4_07420). Then: (2R,3S)-3-Isopropylmalate <=> 2-Isopropylmaleate + H2O (R04001, EC 4.2.1.33). Catalysed by 3-isopropylmalate/(R)-2-methylmalate dehydratase large subunit: leuC; 3-isopropylmalate/(R)-2-methylmalate dehydratase small subunit: leuD.
(3) (2R,3S)-3-Isopropylmalate => 4-Methyl-2-oxopentanoate. (2R,3S)-3-Isopropylmalate + NAD+ <=> (2S)-2-Isopropyl-3-oxosuccinate + NADH + H+ (R04426, EC 1.1.1.85). Catalysed by 3-isopropylmalate dehydrogenase: leuB (MLA2C4_07410). Then: 4-Methyl-2-oxopentanoate + CO2 <=> (2S)-2-Isopropyl-3-oxosuccinate (R01652). Non-enzymatic.

Reaction sequence 5 (genes listed for only part of it)
(1) Pyruvate => (R)-2-Methylmalate. Reaction R07399. No gene is listed for this step.
(2) (R)-2-Methylmalate => 2-Methylmaleate. (R)-2-Methylmalate <=> 2-Methylmaleate + H2O (R03896, EC 4.2.1.35). Catalysed by 3-isopropylmalate/(R)-2-methylmalate dehydratase large subunit: leuC; 3-isopropylmalate/(R)-2-methylmalate dehydratase small subunit: leuD.
(3) 2-Methylmaleate => D-erythro-3-Methylmalate. 2-Methylmaleate + H2O <=> D-erythro-3-Methylmalate (R03898, EC 4.2.1.35). Catalysed by 3-isopropylmalate/(R)-2-methylmalate dehydratase large subunit: leuC; 3-isopropylmalate/(R)-2-methylmalate dehydratase small subunit: leuD.
(4) D-erythro-3-Methylmalate => 2-Oxobutanoate. 2-Oxobutanoate + CO2 + NADH + H+ <=> D-erythro-3-Methylmalate + NAD+ (R00994, EC 1.1.1.85). Catalysed by 3-isopropylmalate dehydrogenase: leuB.

Further reactions
  L-Aspartate => 4-Phospho-L-aspartate. ATP + L-Aspartate <=> ADP + 4-Phospho-L-aspartate (R00480, EC 2.7.2.4). Catalysed by aspartate kinase: MLA2C4_09200, MLA2C4_19870.
  4-Phospho-L-aspartate => L-Aspartate 4-semialdehyde. L-Aspartate 4-semialdehyde + Orthophosphate + NADP+ <=> 4-Phospho-L-aspartate + NADPH + H+ (R02291, EC 1.2.1.11). Catalysed by aspartate-semialdehyde dehydrogenase: MLA2C4_12490, asd (MLA2C4_19875).
  Links 2-Oxoglutarate + L-Phenylalanine and L-Glutamate + Phenylpyruvate. L-Phenylalanine + 2-Oxoglutarate <=> Phenylpyruvate + L-Glutamate (R00694, EC 2.6.1.1). Catalysed by aspartate aminotransferase: MLA2C4_08125.
  Links 2-Oxoglutarate + L-Tyrosine and L-Glutamate + 3-(4-Hydroxyphenyl)pyruvate. L-Tyrosine + 2-Oxoglutarate <=> 3-(4-Hydroxyphenyl)pyruvate + L-Glutamate (R00734, EC 2.6.1.1). Catalysed by aspartate aminotransferase: MLA2C4_08125.
  2-Oxoglutarate => Succinyl-CoA. 2 Reduced ferredoxin + Succinyl-CoA + CO2 + 2 H+ <=> 2 Oxidized ferredoxin + 2-Oxoglutarate + CoA (R01197, EC 1.2.7.11, 1.2.7.3). Catalysed by 2-oxoglutarate/2-oxoacid ferredoxin oxidoreductase subunit alpha: MLA2C4_19735; 2-oxoglutarate/2-oxoacid ferredoxin oxidoreductase subunit beta: MLA2C4_19730.
  2-Oxoglutarate => Succinyl-CoA. 2-Oxoglutarate + CoA + NAD+ <=> Succinyl-CoA + CO2 + NADH + H+ (R08549, EC 1.2.1.105). Catalysed by 2-oxoglutarate dehydrogenase E1 component: MLA2C4_06595; dihydrolipoyl dehydrogenase: lpdA (MLA2C4_14685), lpdA (MLA2C4_20745), lpdA (MLA2C4_21770); 2-oxoglutarate dehydrogenase E2 component (dihydrolipoamide succinyltransferase): MLA2C4_06590.
  2-Oxoadipate => Glutaryl-CoA. 2-Oxoadipate + CoA + NAD+ <=> Glutaryl-CoA + CO2 + NADH + H+ (R01933, EC 1.2.1.-). Catalysed by dihydrolipoyl dehydrogenase: lpdA; 2-oxoglutarate dehydrogenase E2 component (dihydrolipoamide succinyltransferase): MLA2C4_06590.
  Pyruvate => Acetyl-CoA. Pyruvate + CoA + NAD+ <=> Acetyl-CoA + CO2 + NADH + H+ (R00209, EC 1.2.1.104). Catalysed by pyruvate dehydrogenase E1 component subunit alpha: MLA2C4_20760; pyruvate dehydrogenase E1 component subunit beta: MLA2C4_20755; dihydrolipoyl dehydrogenase: lpdA; pyruvate dehydrogenase E2 component (dihydrolipoyllysine-residue acetyltransferase): MLA2C4_14690, MLA2C4_20750.
  Pyruvate => Acetyl-CoA. 2 Reduced ferredoxin + Acetyl-CoA + CO2 + 2 H+ <=> 2 Oxidized ferredoxin + Pyruvate + CoA (R01196, EC 1.2.7.11). Catalysed by 2-oxoglutarate/2-oxoacid ferredoxin oxidoreductase subunit alpha: MLA2C4_19735; 2-oxoglutarate/2-oxoacid ferredoxin oxidoreductase subunit beta: MLA2C4_19730.
  (S)-2-Acetolactate => (R)-Acetoin. (S)-2-Acetolactate <=> (R)-Acetoin + CO2 (R02948, EC 4.1.1.5). Catalysed by acetolactate decarboxylase: budA (MLA2C4_04720).
  3-Methyl-2-oxobutanoic acid => 2-Methylpropanoyl-CoA. 3-Methyl-2-oxobutanoic acid + CoA + NAD+ <=> 2-Methylpropanoyl-CoA + CO2 + NADH + H+ (R01210, EC 1.2.1.25). Catalysed by 2-oxoisovalerate dehydrogenase E1 component subunit alpha: MLA2C4_21765; 2-oxoisovalerate dehydrogenase E1 component subunit beta: MLA2C4_21760; dihydrolipoyl dehydrogenase: lpdA; 2-oxoisovalerate dehydrogenase E2 component (dihydrolipoyl transacylase): MLA2C4_21755.
  2-Oxobutanoate <=> (S)-2-Aminobutanoate. (S)-2-Aminobutanoate + 2-Oxoglutarate <=> 2-Oxobutanoate + L-Glutamate (R10991, EC 2.6.1.42). Catalysed by branched-chain amino acid aminotransferase: ilvE, MLA2C4_09440.
  (S)-3-Methyl-2-oxopentanoic acid => (S)-2-Methylbutanoyl-CoA. (S)-3-Methyl-2-oxopentanoic acid + CoA + NAD+ <=> (S)-2-Methylbutanoyl-CoA + CO2 + NADH + H+ (R03171, EC 1.2.1.25). Catalysed by 2-oxoisovalerate dehydrogenase E1 component subunit alpha: MLA2C4_21765; 2-oxoisovalerate dehydrogenase E1 component subunit beta: MLA2C4_21760; dihydrolipoyl dehydrogenase: lpdA; 2-oxoisovalerate dehydrogenase E2 component (dihydrolipoyl transacylase): MLA2C4_21755.
  Oxaloacetate <=> L-Aspartate. L-Aspartate + 2-Oxoglutarate <=> Oxaloacetate + L-Glutamate (R00355, EC 2.6.1.1). Catalysed by aspartate aminotransferase: MLA2C4_08125.
  alpha-Isopropylmalate => (2R,3S)-3-Isopropylmalate. (2R,3S)-3-Isopropylmalate <=> alpha-Isopropylmalate (R10170, EC 4.2.1.33). Catalysed by 3-isopropylmalate/(R)-2-methylmalate dehydratase large subunit: leuC; 3-isopropylmalate/(R)-2-methylmalate dehydratase small subunit: leuD.
  (2R,3S)-3-Isopropylmalate => 4-Methyl-2-oxopentanoate. (2R,3S)-3-Isopropylmalate + NAD+ <=> 4-Methyl-2-oxopentanoate + CO2 + NADH + H+ (R10052, EC 1.1.1.85). Catalysed by 3-isopropylmalate dehydrogenase: leuB.
  4-Methyl-2-oxopentanoate <=> L-Leucine. L-Leucine + 2-Oxoglutarate <=> 4-Methyl-2-oxopentanoate + L-Glutamate (R01090, EC 2.6.1.42). Catalysed by branched-chain amino acid aminotransferase: ilvE, MLA2C4_09440.
  4-Methyl-2-oxopentanoate => 3-Methylbutanoyl-CoA. 4-Methyl-2-oxopentanoate + CoA + NAD+ <=> 3-Methylbutanoyl-CoA + CO2 + NADH + H+ (R01651, EC 1.2.1.25). Catalysed by 2-oxoisovalerate dehydrogenase E1 component subunit alpha: MLA2C4_21765; 2-oxoisovalerate dehydrogenase E1 component subunit beta: MLA2C4_21760; dihydrolipoyl dehydrogenase: lpdA; 2-oxoisovalerate dehydrogenase E2 component (dihydrolipoyl transacylase): MLA2C4_21755.
  2-(2'-Methylthio)ethylmalic acid <=> 3-(2'-Methylthio)ethylmalic acid (R08620, EC 4.2.1.170). Catalysed by 3-isopropylmalate/(R)-2-methylmalate dehydratase large subunit: leuC.
  Links 2-Oxo-5-methylthiopentanoic acid and Homomethionine. 2-Oxo-5-methylthiopentanoic acid + L-Amino acid <=> Homomethionine + 2-Oxo acid (R08622, EC 2.6.1.-). Catalysed by branched-chain amino acid aminotransferase: ilvE, MLA2C4_09440.
  2-(3'-Methylthio)propylmalic acid <=> 3-(3'-Methylthio)propylmalic acid (R08624, EC 4.2.1.170). Catalysed by 3-isopropylmalate/(R)-2-methylmalate dehydratase large subunit: leuC.
  Links 2-Oxo-6-methylthiohexanoic acid and Dihomomethionine. 2-Oxo-6-methylthiohexanoic acid + L-Amino acid <=> Dihomomethionine + 2-Oxo acid (R08626, EC 2.6.1.-). Catalysed by branched-chain amino acid aminotransferase: ilvE, MLA2C4_09440.
  2-(4'-Methylthio)butylmalic acid <=> 3-(4'-Methylthio)butylmalic acid (R08628, EC 4.2.1.170). Catalysed by 3-isopropylmalate/(R)-2-methylmalate dehydratase large subunit: leuC.
  2-(5'-Methylthio)pentylmalic acid <=> 3-(5'-Methylthio)pentylmalic acid (R08634, EC 4.2.1.170). Catalysed by 3-isopropylmalate/(R)-2-methylmalate dehydratase large subunit: leuC.
  2-(6'-Methylthio)hexylmalic acid <=> 3-(6'-Methylthio)hexylmalic acid (R08641, EC 4.2.1.170). Catalysed by 3-isopropylmalate/(R)-2-methylmalate dehydratase large subunit: leuC.
  2-(7'-Methylthio)heptylmalic acid <=> 3-(7'-Methylthio)heptylmalic acid (R08645, EC 4.2.1.170). Catalysed by 3-isopropylmalate/(R)-2-methylmalate dehydratase large subunit: leuC.

Name of this pathway: 2-Oxocarboxylic acid metabolism - Bacillus mobilis
KEGG pathway bmob01210
Class: Pathway map

Modules complete in this genome
  Valine/isoleucine biosynthesis, pyruvate => valine / 2-oxobutanoate => isoleucine (M00019)
  Ornithine biosynthesis, glutamate => ornithine (M00028)
  Citrate cycle, first carbon oxidation, oxaloacetate => 2-oxoglutarate (M00010)
  Citrate cycle, second carbon oxidation, 2-oxoglutarate => oxaloacetate (M00011)
  Leucine biosynthesis, 2-oxoisovalerate => 2-oxoisocaproate (M00432)
  Pyruvate oxidation, pyruvate => acetyl-CoA (M00307)
